A KEGG organism pathway
Organism: Rhizobium favelukesii (Prokaryotes > Bacteria > Alphaproteobacteria > Rhizobium) (part 8 of 9)
The steps and any description are KEGG's general ones. This genome's genes are matched to them by orthology.

Further reactions:
* L-Alanine <=> Pyruvate. L-Alanine + NAD+ + H2O <=> Pyruvate + Ammonia + NADH + H+ (R00396, EC 1.4.1.1). Catalysed by alanine dehydrogenase: ald (LPU83_1830).
* L-Alanine <=> L-Aspartate. L-Aspartate <=> L-Alanine + CO2 (R00397, EC 4.1.1.12). Catalysed by aspartate 4-decarboxylase: asdA.
* L-Alanine <=> D-Alanine (R00401, EC 5.1.1.1). Catalysed by alanine racemase: alr (LPU83_1384), alr (LPU83_pLPU83c0773), dadB (LPU83_pLPU83d1801).
* 2,3-Dihydroxytoluene <=> 2-Hydroxy-6-keto-2,4-heptadienoate. 2,3-Dihydroxytoluene + Oxygen <=> 2-Hydroxy-6-keto-2,4-heptadienoate (R04089, EC 1.13.11.2). Catalysed by catechol 2,3-dioxygenase: LPU83_1216.
* Formate <=> CO2. Formate + NAD+ <=> H+ + CO2 + NADH (R00519, EC 1.17.1.9). Catalysed by formate dehydrogenase major subunit: fdsA (LPU83_3891), fdoG1 (LPU83_pLPU83d0665), fdoG3 (LPU83_pLPU83d0666); formate dehydrogenase iron-sulfur subunit: fdsB (LPU83_3892), fdnH (LPU83_pLPU83d0667); formate dehydrogenase subunit delta: fdsD (LPU83_3889); formate dehydrogenase subunit gamma: fdsG (LPU83_3893), LPU83_pLPU83d0668.
* 4-Guanidinobutanamide <=> 4-Guanidinobutanoate. 4-Guanidinobutanamide + H2O <=> 4-Guanidinobutanoate + Ammonia (R03180, EC 3.5.1.4). Catalysed by amidase: gatA.
* D-Arginine <=> 5-Guanidino-2-oxopentanoate. D-Arginine + 2-Oxo acid <=> 5-Guanidino-2-oxopentanoate + D-Amino acid (R02924, EC 2.6.1.21). Catalysed by D-alanine transaminase: dat.
* Indole <=> L-Tryptophan. L-Serine + Indole <=> L-Tryptophan + H2O (R00674, EC 4.2.1.20). Catalysed by tryptophan synthase alpha chain: trpA; tryptophan synthase beta chain: trpB.
* Pyridoxal phosphate <=> Pyridoxamine phosphate. Pyridoxamine phosphate + H2O + Oxygen <=> Pyridoxal phosphate + Ammonia + Hydrogen peroxide (R00277, EC 1.4.3.5). Catalysed by pyridoxamine 5'-phosphate oxidase: pdxH.
* Pyridoxamine phosphate <=> Pyridoxamine. ATP + Pyridoxamine <=> ADP + Pyridoxamine phosphate (R02493, EC 2.7.1.35). Catalysed by pyridoxine kinase: LPU83_4184.
* D-Gluconic acid <=> D-Glucono-1,5-lactone. D-Glucono-1,5-lactone + H2O <=> D-Gluconic acid (R01519, EC 3.1.1.17). Catalysed by gluconolactonase: LPU83_3729.
* D-Glucono-1,5-lactone <=> beta-D-Glucose. beta-D-Glucose + NAD+ <=> D-Glucono-1,5-lactone + NADH + H+ (R01520, EC 1.1.1.47). Catalysed by glucose 1-dehydrogenase: LPU83_pLPU83d0939.
* D-Glucono-1,5-lactone <=> beta-D-Glucose. beta-D-Glucose + NADP+ <=> D-Glucono-1,5-lactone + NADPH + H+ (R01521, EC 1.1.1.47). Catalysed by glucose 1-dehydrogenase: LPU83_pLPU83d0939.
* D-Glucono-1,5-lactone <=> D-Glucose. D-Glucose + Ubiquinone <=> D-Glucono-1,5-lactone + Ubiquinol (R06620, EC 1.1.5.2). Catalysed by quinoprotein glucose dehydrogenase: gcd (LPU83_1205).
* D-Gluconic acid <=> 6-Phospho-D-gluconate. ATP + D-Gluconic acid <=> ADP + 6-Phospho-D-gluconate (R01737, EC 2.7.1.12). Catalysed by gluconokinase: gntK (LPU83_0879), LPU83_pLPU83d1534.
* 2-Dehydro-3-deoxy-D-gluconate <=> (4S)-4,6-Dihydroxy-2,5-dioxohexanoate. 2-Dehydro-3-deoxy-D-gluconate + NAD+ <=> (4S)-4,6-Dihydroxy-2,5-dioxohexanoate + NADH + H+ (R01542, EC 1.1.1.127). Catalysed by 2-dehydro-3-deoxy-D-gluconate 5-dehydrogenase: kduD (LPU83_pLPU83d1433).
* O-Phospho-L-serine <=> L-Cysteine. O-Phospho-L-serine + Hydrogen sulfide <=> L-Cysteine + Orthophosphate (R07274, EC 2.5.1.47). Catalysed by cysteine synthase: cysK, cysB.
* Tryptamine <=> Indole-3-acetaldehyde. Tryptamine + H2O + Oxygen <=> Indole-3-acetaldehyde + Ammonia + Hydrogen peroxide (R02173, EC 1.4.3.4). Catalysed by monoamine oxidase: LPU83_pLPU83c0448.
* Thymine <=> Thymidine. Thymidine + Orthophosphate <=> Thymine + 2-Deoxy-D-ribose 1-phosphate (R01570, EC 2.4.2.4). Catalysed by thymidine phosphorylase: deoA (LPU83_0231).
* Thymidine <=> dTMP. ATP + Thymidine <=> ADP + dTMP (R01567, EC 2.7.1.21). Catalysed by thymidine kinase: tdk (LPU83_2988).
* dTTP <=> dTMP. dTTP + H2O <=> dTMP + Diphosphate (R11323, EC 3.6.1.9, 3.6.1.-). Catalysed by nucleoside triphosphate diphosphatase: mazG; nucleoside triphosphate pyrophosphatase: maf1, maf3.
* Thymidine <=> dTMP. dTMP + H2O <=> Thymidine + Orthophosphate (R01569, EC 3.1.3.5, 3.1.3.89). Catalysed by 5'/3'-nucleotidase: surE; 5'-nucleotidase: LPU83_1353; 5'-nucleotidase / UDP-sugar diphosphatase: LPU83_3544.
* 7,8-Diaminononanoate <=> 8-Amino-7-(carboxyamino)nonanoate. 7,8-Diaminononanoate + CO2 <=> 8-Amino-7-(carboxyamino)nonanoate (R12933, EC 6.3.3.3). Catalysed by dethiobiotin synthetase: bioD.
* 3-Hydroxypimeloyl-CoA <=> 3-Oxopimeloyl-CoA. 3-Hydroxypimeloyl-CoA + NAD+ <=> 3-Oxopimeloyl-CoA + NADH + H+ (R05305, EC 1.1.1.35). Catalysed by 3-hydroxyacyl-CoA dehydrogenase / enoyl-CoA hydratase / 3-hydroxybutyryl-CoA epimerase: fadJ; 3-hydroxyacyl-CoA dehydrogenase: LPU83_pLPU83d0242.
* Biotin <=> Biotinyl-5'-AMP. ATP + Biotin <=> Diphosphate + Biotinyl-5'-AMP (R01074, EC 6.3.4.15). Catalysed by BirA family transcriptional regulator, biotin operon repressor / biotin---[acetyl-CoA-carboxylase] ligase: birA (LPU83_1669).
* Biotinyl-5'-AMP <=> Holo-[carboxylase]. Biotinyl-5'-AMP + Apo-[carboxylase] <=> AMP + Holo-[carboxylase] (R05145, EC 6.3.4.15). Catalysed by BirA family transcriptional regulator, biotin operon repressor / biotin---[acetyl-CoA-carboxylase] ligase: birA.
* (S)-Allantoin <=> (R)(-)-Allantoin (R03925, EC 5.1.99.3). Catalysed by allantoin racemase: hyuE (LPU83_pLPU83c0362).
* (S)-Ureidoglycine <=> (S)-Ureidoglycolate. (S)-Ureidoglycine + H2O <=> (S)-Ureidoglycolate + Ammonia (R05554, EC 3.5.3.26). Catalysed by (S)-ureidoglycine aminohydrolase: LPU83_1107.
* (S)-Ureidoglycolate <=> Urea. (S)-Ureidoglycolate <=> Glyoxylate + Urea (R00776, EC 4.3.2.3). Catalysed by ureidoglycolate lyase: allA (LPU83_3042).
* Urea <=> Urea-1-carboxylate. ATP + Urea + HCO3- <=> ADP + Orthophosphate + Urea-1-carboxylate (R00774, EC 6.3.4.6). Catalysed by urea/guanidine carboxylase: LPU83_pLPU83d0571.
* Urea-1-carboxylate <=> CO2. Urea-1-carboxylate + H2O <=> 2 CO2 + 2 Ammonia (R00005, EC 3.5.1.54). Catalysed by allophanate hydrolase: LPU83_pLPU83d0570.
* Urea <=> HCO3-. Urea + 2 H2O <=> HCO3- + 2 Ammonia (R13420, EC 3.5.1.5). Catalysed by urease subunit alpha: ureC (LPU83_3192); urease subunit beta: ureB (LPU83_3195); urease subunit gamma: ureA (LPU83_3197).
* HCO3- <=> CO2. HCO3- + H+ <=> CO2 + H2O (R10092, EC 4.2.1.1). Catalysed by carbonic anhydrase: cynT (LPU83_4183), LPU83_pLPU83c0636, LPU83_pLPU83d0662.
* alpha-Maltose 1-phosphate <=> Amylose. alpha-Maltose 1-phosphate + Amylose(n) <=> Orthophosphate + Amylose(n+2) (R09994, EC 2.4.99.16). Catalysed by starch synthase (maltosyl-transferring): LPU83_pLPU83c0479.
* Starch <=> Dextrin. Starch <=> Dextrin + Maltose (R02112, EC 3.2.1.1). Catalysed by maltose alpha-D-glucosyltransferase / alpha-amylase: treS (LPU83_pLPU83c0480).
* Maltodextrin <=> Maltose. Maltodextrin + H2O <=> Maltose (R11262, EC 3.2.1.1). Catalysed by maltose alpha-D-glucosyltransferase / alpha-amylase: treS.
* Maltose <=> D-Glucose. Maltose + H2O <=> 2 D-Glucose (R00028, EC 3.2.1.20). Catalysed by alpha-glucosidase: aglA1, aglA3.
* Maltose <=> alpha,alpha-Trehalose (R01557, EC 5.4.99.16). Catalysed by maltose alpha-D-glucosyltransferase / alpha-amylase: treS.
* 4a-Hydroxytetrahydrobiopterin <=> Dihydrobiopterin. 4a-Hydroxytetrahydrobiopterin <=> Dihydrobiopterin + H2O (R04734, EC 4.2.1.96). Catalysed by 4a-hydroxytetrahydrobiopterin dehydratase: phhB (LPU83_3964).
* Tetrahydrobiopterin <=> 7,8-Dihydrobiopterin. Tetrahydrobiopterin + NADP+ <=> 7,8-Dihydrobiopterin + NADPH + H+ (R11765, EC 1.5.1.3). Catalysed by dihydrofolate reductase: folA5.
* L-Ornithine <=> L-Proline. L-Ornithine <=> L-Proline + Ammonia (R00671, EC 4.3.1.12). Catalysed by ornithine cyclodeaminase: arcB (LPU83_pLPU83c0744).
* Naringenin 7-O-beta-D-glucoside <=> Naringin. Naringin + H2O <=> Naringenin 7-O-beta-D-glucoside + beta-L-Rhamnose (R13064, EC 3.2.1.40). Catalysed by alpha-L-rhamnosidase: LPU83_pLPU83d1290.
* Naringenin <=> Naringenin 7-O-beta-D-glucoside. Naringenin 7-O-beta-D-glucoside + H2O <=> Naringenin + beta-D-Glucose (R13081, EC 3.2.1.21). Catalysed by beta-glucosidase: bgl.
* Tyramine <=> 4-Hydroxyphenylacetaldehyde. Tyramine + H2O + Oxygen <=> 4-Hydroxyphenylacetaldehyde + Ammonia + Hydrogen peroxide (R02382, EC 1.4.3.4). Catalysed by monoamine oxidase: LPU83_pLPU83c0448.
* (2R)-3-Sulfolactate <=> 3-Sulfopyruvate. (2R)-3-Sulfolactate + NADP+ <=> 3-Sulfopyruvate + NADPH + H+ (R07137, EC 1.1.1.338). Catalysed by (2R)-3-sulfolactate dehydrogenase (NADP+): LPU83_4041.
* (S)-4-Hydroxymandelonitrile <=> Dhurrin. Dhurrin + H2O <=> (S)-4-Hydroxymandelonitrile + beta-D-Glucose (R10035, EC 3.2.1.21). Catalysed by beta-glucosidase: bgl.
* Galactosylceramide <=> Sulfatide. Sulfatide + H2O <=> Galactosylceramide + Sulfate (R04856, EC 3.1.6.1). Catalysed by arylsulfatase: aslA (LPU83_3118), ARSA (LPU83_pLPU83c0302), LPU83_pLPU83d1028.
* Reduced FMN <=> FMN. Reduced FMN + NADP+ <=> FMN + NADPH + H+ (R05706, EC 1.5.1.38). Catalysed by FMN reductase: LPU83_2524, LPU83_pLPU83d0454.
* Reduced FMN <=> Dimethylbenzimidazole. Reduced FMN + Oxygen <=> Dimethylbenzimidazole + D-Erythrose 4-phosphate + H2O (R09083, EC 1.13.11.79). Catalysed by 5,6-dimethylbenzimidazole synthase: bluB (LPU83_2251).
* Formaldehyde <=> Formate. Formaldehyde + NAD+ + H2O <=> Formate + NADH + H+ (R00604, EC 1.2.1.46). Catalysed by glutathione-independent formaldehyde dehydrogenase: LPU83_1063.
* Formaldehyde <=> S-(Hydroxymethyl)glutathione. Glutathione + Formaldehyde <=> S-(Hydroxymethyl)glutathione (R06982, EC 4.4.1.22). Catalysed by S-(hydroxymethyl)glutathione synthase: gfa (LPU83_2360).
* S-(Hydroxymethyl)glutathione <=> S-Formylglutathione. S-(Hydroxymethyl)glutathione + NAD+ <=> S-Formylglutathione + NADH + H+ (R06983, EC 1.1.1.284). Catalysed by S-(hydroxymethyl)glutathione dehydrogenase / alcohol dehydrogenase: adhC, adhI.
* S-Formylglutathione <=> Formate. S-Formylglutathione + H2O <=> Formate + Glutathione (R00527, EC 3.1.2.12). Catalysed by S-formylglutathione hydrolase: fghA (LPU83_2358).
* Methylamine <=> N-Methyl-L-glutamate. Methylamine + L-Glutamate <=> Ammonia + N-Methyl-L-glutamate (R01586, EC 2.1.1.21). Catalysed by methylamine---glutamate N-methyltransferase subunit A: glxB (LPU83_pLPU83c0691); methylamine---glutamate N-methyltransferase subunit B: glxC (LPU83_pLPU83c0692); methylamine---glutamate N-methyltransferase subunit C: glxD (LPU83_pLPU83c0693).
* N-Methyl-L-glutamate <=> Formaldehyde. N-Methyl-L-glutamate + Acceptor + H2O <=> L-Glutamate + Formaldehyde + Reduced acceptor (R00609, EC 1.5.99.5). Catalysed by methylglutamate dehydrogenase subunit A: soxB (LPU83_pLPU83c0689); methylglutamate dehydrogenase subunit C: soxA3 (LPU83_pLPU83c0686); methylglutamate dehydrogenase subunit D: soxG (LPU83_pLPU83c0685).
* Trimethylamine <=> Trimethylamine N-oxide. Trimethylamine + NADPH + H+ + Oxygen <=> Trimethylamine N-oxide + NADP+ + H2O (R05623, EC 1.14.13.148). Catalysed by trimethylamine monooxygenase: LPU83_pLPU83c0701.
* Molybdoenzyme molybdenum cofactor <=> Guanylyl molybdenum cofactor. Molybdoenzyme molybdenum cofactor + GTP <=> Guanylyl molybdenum cofactor + Diphosphate (R11581, EC 2.7.7.77). Catalysed by molybdenum cofactor guanylyltransferase: mobA (LPU83_2228).
* Dopamine <=> 3,4-Dihydroxyphenylacetaldehyde. Dopamine + H2O + Oxygen <=> 3,4-Dihydroxyphenylacetaldehyde + Ammonia + Hydrogen peroxide (R04300, EC 1.4.3.4). Catalysed by monoamine oxidase: LPU83_pLPU83c0448.
* 3-Methoxytyramine <=> 3-Methoxy-4-hydroxyphenylacetaldehyde. 3-Methoxytyramine + H2O + Oxygen <=> 3-Methoxy-4-hydroxyphenylacetaldehyde + Hydrogen peroxide + Ammonia (R04890, EC 1.4.3.4). Catalysed by monoamine oxidase: LPU83_pLPU83c0448.
* 5-Oxoproline <=> L-Glutamate. ATP + 5-Oxoproline + 2 H2O <=> ADP + Orthophosphate + L-Glutamate (R00251, EC 3.5.2.9). Catalysed by 5-oxoprolinase (ATP-hydrolysing): OXP1 (LPU83_pLPU83d0215); 5-oxoprolinase (ATP-hydrolysing) subunit A: LPU83_pLPU83d1523; 5-oxoprolinase (ATP-hydrolysing) subunit C: LPU83_pLPU83d1522.
* Propanoate <=> Propanoyl-CoA. ATP + Propanoate + CoA <=> AMP + Diphosphate + Propanoyl-CoA (R00925, EC 6.2.1.1, 6.2.1.17). Catalysed by acetyl-CoA synthetase: LPU83_3792, acs; propionyl-CoA synthetase: LPU83_4195.
* Propanoate <=> Propanoyl-CoA. Acetyl-CoA + Propanoate <=> Acetate + Propanoyl-CoA (R00928, EC 2.8.3.1). Catalysed by propionate CoA-transferase: LPU83_2039.
* Propanoate <=> Propanoyl phosphate. ATP + Propanoate <=> ADP + Propanoyl phosphate (R01353, EC 2.7.2.1). Catalysed by acetate kinase: ackA.
* myo-Inositol 4-phosphate <=> myo-Inositol. myo-Inositol 4-phosphate + H2O <=> myo-Inositol + Orthophosphate (R01186, EC 3.1.3.25). Catalysed by myo-inositol-1(or 4)-monophosphatase: LPU83_0952, suhB1, suhB3.
* Glycerone <=> Glycerone phosphate. Phosphoenolpyruvate + Glycerone <=> Pyruvate + Glycerone phosphate (R01012, EC 2.7.1.121). Catalysed by phosphoenolpyruvate---glycerone phosphotransferase subunit DhaK: dhaK1 (LPU83_pLPU83c0197), LPU83_pLPU83c0528; phosphoenolpyruvate---glycerone phosphotransferase subunit DhaL: dhaL (LPU83_pLPU83c0202), LPU83_pLPU83c0527; phosphoenolpyruvate---glycerone phosphotransferase subunit DhaM: LPU83_pLPU83c0201.
* 4-Aminobutyraldehyde <=> 4-Aminobutanoate. 4-Aminobutyraldehyde + NADP+ + H2O <=> 4-Aminobutanoate + NADPH + H+ (R01986, EC 1.2.1.3). Catalysed by aldehyde dehydrogenase (NAD+): LPU83_pLPU83c0179, LPU83_pLPU83d0719, LPU83_pLPU83d0736, LPU83_pLPU83d1679.
* 4-Aminobutyraldehyde <=> 4-Aminobutanoate. 4-Aminobutyraldehyde + NAD+ + H2O <=> 4-Aminobutanoate + NADH + H+ (R02549, EC 1.2.1.19, 1.2.1.3). Catalysed by aldehyde dehydrogenase (NAD+): LPU83_pLPU83c0179, LPU83_pLPU83d0719, LPU83_pLPU83d0736, LPU83_pLPU83d1679; aminobutyraldehyde dehydrogenase: LPU83_3694.
* Putrescine <=> 4-Aminobutyraldehyde. Putrescine + Pyruvate <=> 4-Aminobutyraldehyde + L-Alanine (R08714, EC 2.6.1.113). Catalysed by putrescine---pyruvate transaminase: bioA1 (LPU83_1289).
* L-Noradrenaline <=> 3,4-Dihydroxymandelaldehyde. L-Noradrenaline + H2O + Oxygen <=> 3,4-Dihydroxymandelaldehyde + Ammonia + Hydrogen peroxide (R02532, EC 1.4.3.4). Catalysed by monoamine oxidase: LPU83_pLPU83c0448.
* 3,4-Dihydroxymandelaldehyde <=> L-Adrenaline. L-Adrenaline + H2O + Oxygen <=> 3,4-Dihydroxymandelaldehyde + Methylamine + Hydrogen peroxide (R02919, EC 1.4.3.4). Catalysed by monoamine oxidase: LPU83_pLPU83c0448.
* L-Metanephrine <=> 3-Methoxy-4-hydroxyphenylglycolaldehyde. L-Metanephrine + H2O + Oxygen <=> 3-Methoxy-4-hydroxyphenylglycolaldehyde + Hydrogen peroxide + Methylamine (R04894, EC 1.4.3.4). Catalysed by monoamine oxidase: LPU83_pLPU83c0448.
* 3,4-Dihydroxymandelaldehyde <=> 3,4-Dihydroxyphenylethyleneglycol. 3,4-Dihydroxyphenylethyleneglycol + NAD+ <=> 3,4-Dihydroxymandelaldehyde + NADH + H+ (R04880, EC 1.1.1.1). Catalysed by alcohol dehydrogenase: LPU83_1180; S-(hydroxymethyl)glutathione dehydrogenase / alcohol dehydrogenase: adhC, adhI; alcohol dehydrogenase, propanol-preferring: adh3.
* L-Normetanephrine <=> 3-Methoxy-4-hydroxyphenylglycolaldehyde. L-Normetanephrine + H2O + Oxygen <=> 3-Methoxy-4-hydroxyphenylglycolaldehyde + Ammonia + Hydrogen peroxide (R04893, EC 1.4.3.4). Catalysed by monoamine oxidase: LPU83_pLPU83c0448.
* Creatinine <=> Creatine. Creatinine + H2O <=> Creatine (R01884, EC 3.5.2.10). Catalysed by creatinine amidohydrolase: LPU83_3630, LPU83_pLPU83c0707.
* Creatinine <=> N-Methylhydantoin. Creatinine + H2O <=> N-Methylhydantoin + Ammonia (R02922, EC 3.5.4.21). Catalysed by cytosine/creatinine deaminase: codA1, codA3, codA5, LPU83_pLPU83d0408.
* N-Methylhydantoin <=> N-Carbamoylsarcosine. ATP + N-Methylhydantoin + 2 H2O <=> ADP + Orthophosphate + N-Carbamoylsarcosine (R03187, EC 3.5.2.14). Catalysed by N-methylhydantoinase A: LPU83_pLPU83d0740; N-methylhydantoinase B: hyub1 (LPU83_pLPU83d0738).
* L-Glutamate 5-semialdehyde <=> L-Glutamate. L-Glutamate 5-semialdehyde + NAD+ + H2O <=> L-Glutamate + NADH + H+ (R00245, EC 1.2.1.88). Catalysed by RHH-type transcriptional regulator, proline utilization regulon repressor / proline dehydrogenase / delta 1-pyrroline-5-carboxylate dehydrogenase: putA.
* 3'-Phosphoadenylyl sulfate <=> Adenylyl sulfate. 3'-Phosphoadenylyl sulfate + H2O <=> Adenylyl sulfate + Orthophosphate (R00508, EC 3.1.3.7). Catalysed by 3'(2'), 5'-bisphosphate nucleotidase: IMP3 (LPU83_3206).
* Parapyruvate <=> Pyruvate. Parapyruvate <=> 2 Pyruvate (R00008, EC 4.1.3.17). Catalysed by 4-hydroxy-4-methyl-2-oxoglutarate aldolase: LPU83_pLPU83d1532.
* D-Galactose <=> D-Galactono-1,4-lactone. D-Galactose + NAD+ <=> D-Galactono-1,4-lactone + NADH + H+ (R01094, EC 1.1.1.48). Catalysed by D-galactose 1-dehydrogenase: gal (LPU83_1415); galactose dehydrogenase: fabG1 (LPU83_0965).
* D-Galactose <=> D-Galactono-1,4-lactone. D-Galactose + NADP+ <=> D-Galactono-1,4-lactone + NADPH + H+ (R01097, EC 1.1.1.120, 1.1.1.48). Catalysed by D-galactose 1-dehydrogenase: gal; galactose dehydrogenase: fabG1.
* UDP-L-arabinose <=> UDP-L-arabinofuranose (R09009, EC 5.4.99.9). Catalysed by UDP-galactopyranose mutase: LPU83_pLPU83d0324.
* Arabinan <=> L-Arabinose. Arabinan + H2O <=> Arabinan + L-Arabinose (R01762, EC 3.2.1.55). Catalysed by alpha-L-arabinofuranosidase: abfA (LPU83_pLPU83d1841).
* Lactose <=> alpha-D-Glucose + D-Galactose. Lactose + H2O <=> alpha-D-Glucose + D-Galactose (R01678, EC 3.2.1.23). Catalysed by beta-galactosidase: lacZ (LPU83_3730).
* Raffinose <=> Sucrose. Raffinose + H2O <=> D-Galactose + Sucrose (R01103, EC 3.2.1.22). Catalysed by alpha-galactosidase: melA1 (LPU83_pLPU83d1843), melA3 (LPU83_pLPU83d1848).
* Raffinose <=> Melibiose. Raffinose + H2O <=> Melibiose + D-Fructose (R02410, EC 3.2.1.26). Catalysed by beta-fructofuranosidase: cscA, LPU83_pLPU83d1862.
* Melibiose <=> D-Glucose. Melibiose + H2O <=> D-Galactose + D-Glucose (R01101, EC 3.2.1.22). Catalysed by alpha-galactosidase: melA1, melA3.
* Stachyose <=> D-Gal alpha 1->6D-Gal alpha 1->6D-Glucose. Stachyose + H2O <=> D-Gal alpha 1->6D-Gal alpha 1->6D-Glucose + D-Fructose (R03635, EC 3.2.1.26). Catalysed by beta-fructofuranosidase: cscA, LPU83_pLPU83d1862.
* D-Gal alpha 1->6D-Gal alpha 1->6D-Glucose <=> D-Galactose. D-Gal alpha 1->6D-Gal alpha 1->6D-Glucose + H2O <=> D-Galactose + Melibiose (R05549, EC 3.2.1.22). Catalysed by alpha-galactosidase: melA1, melA3.
* Raffinose <=> Stachyose. Stachyose + H2O <=> Raffinose + D-Galactose (R03634, EC 3.2.1.22). Catalysed by alpha-galactosidase: melA1, melA3.
* sn-Glycerol 3-phosphate <=> Glycerone phosphate. sn-Glycerol 3-phosphate + NAD+ <=> Glycerone phosphate + NADH + H+ (R00842, EC 1.1.1.94). Catalysed by glycerol-3-phosphate dehydrogenase (NAD(P)+): gpsA (LPU83_3931).
* sn-Glycerol 3-phosphate <=> Glycerone phosphate. sn-Glycerol 3-phosphate + NADP+ <=> Glycerone phosphate + NADPH + H+ (R00844, EC 1.1.1.94). Catalysed by glycerol-3-phosphate dehydrogenase (NAD(P)+): gpsA.
* sn-Glycerol 3-phosphate <=> Glycerol. ATP + Glycerol <=> ADP + sn-Glycerol 3-phosphate (R00847, EC 2.7.1.30). Catalysed by glycerol kinase: glpK1 (LPU83_2060), glpK3 (LPU83_3023), glpK (LPU83_pLPU83c0741).
* sn-Glycerol 3-phosphate <=> Glycerone phosphate. sn-Glycerol 3-phosphate + FAD <=> Glycerone phosphate + FADH2 (R00848, EC 1.1.5.3). Catalysed by glycerol-3-phosphate dehydrogenase: glpD (LPU83_2053).
* sn-Glycerol 3-phosphate <=> 1-Acyl-sn-glycerol 3-phosphate. Acyl phosphate + sn-Glycerol 3-phosphate <=> 1-Acyl-sn-glycerol 3-phosphate + Orthophosphate (R12241, EC 2.3.1.275). Catalysed by acyl phosphate:glycerol-3-phosphate acyltransferase: plsY (LPU83_1696).
* 1,2-Diacyl-sn-glycerol <=> Phosphatidate. ATP + 1,2-Diacyl-sn-glycerol <=> ADP + Phosphatidate (R02240, EC 2.7.1.107). Catalysed by diacylglycerol kinase (ATP): dgkA (LPU83_2194).
* N-Acetyl-D-glucosamine 6-phosphate <=> D-Glucosamine 6-phosphate. N-Acetyl-D-glucosamine 6-phosphate + H2O <=> D-Glucosamine 6-phosphate + Acetate (R02059, EC 3.5.1.25). Catalysed by N-acetylglucosamine-6-phosphate deacetylase: nagA (LPU83_4078).
* N-Acetyl-D-glucosamine 6-phosphate <=> N-Acetyl-D-mannosamine 6-phosphate (R02087, EC 5.1.3.9). Catalysed by N-acetylmannosamine-6-phosphate 2-epimerase / N-acetylmannosamine kinase: nanEK.
* Lactosylceramide <=> Globotriaosylceramide. H2O + Globotriaosylceramide <=> D-Galactose + Lactosylceramide (R05961, EC 3.2.1.22). Catalysed by alpha-galactosidase: melA1, melA3.
* Globotriaosylceramide <=> Globoside. H2O + Globoside <=> N-Acetyl-D-galactosamine + Globotriaosylceramide (R05963, EC 3.2.1.52). Catalysed by hexosaminidase: LPU83_pLPU83d0035, LPU83_pLPU83d1834.
* GM3 <=> GM2. GM2 + H2O <=> GM3 + N-Acetyl-D-galactosamine (R06004, EC 3.2.1.52). Catalysed by hexosaminidase: LPU83_pLPU83d0035, LPU83_pLPU83d1834.
* 5-Dehydro-4-deoxy-D-glucuronate <=> (4S)-4,6-Dihydroxy-2,5-dioxohexanoate (R04383, EC 5.3.1.17). Catalysed by 4-deoxy-L-threo-5-hexosulose-uronate ketol-isomerase: kduI2 (LPU83_pLPU83d1431).
* 4-Deoxy-L-threo-hex-4-enopyranuronate <=> 5-Dehydro-4-deoxy-D-glucuronate (R13196, EC 4.2.99.25). Catalysed by unsaturated pyranuronate lyase: LPU83_pLPU83d1432.
* CDP-diacylglycerol <=> Phosphatidylglycerophosphate. CDP-diacylglycerol + sn-Glycerol 3-phosphate <=> CMP + Phosphatidylglycerophosphate (R01801, EC 2.7.8.5). Catalysed by CDP-diacylglycerol---glycerol-3-phosphate 3-phosphatidyltransferase: pgsA (LPU83_1426).
* Cardiolipin <=> Phosphatidylglycerol. 2 Phosphatidylglycerol <=> Cardiolipin + Glycerol (R07390, EC 2.7.8.-). Catalysed by cardiolipin synthase A/B: LPU83_pLPU83d0097.
* Cardiolipin <=> Phosphatidylglycerol. Phosphatidylglycerol + Phosphatidylethanolamine <=> Cardiolipin + Ethanolamine (R11062, EC 2.7.8.-). Catalysed by cardiolipin synthase C: LPU83_4015.
* D-Glucose 6-phosphate <=> D-Glucose. ATP + D-Glucose <=> ADP + D-Glucose 6-phosphate (R00299, EC 2.7.1.2). Catalysed by glucokinase: glk.
* D-Glucose 6-phosphate <=> D-Fructose 6-phosphate (R00771, EC 5.3.1.9). Catalysed by glucose-6-phosphate isomerase: pgi.
* D-Ornithine <=> 5-Amino-2-oxopentanoic acid. D-Ornithine + 2-Oxo acid <=> 5-Amino-2-oxopentanoic acid + D-Amino acid (R02459, EC 2.6.1.21). Catalysed by D-alanine transaminase: dat.
* Lactosylceramide <=> Glucosylceramide. Lactosylceramide + H2O <=> Glucosylceramide + D-Galactose (R03355, EC 3.2.1.23). Catalysed by beta-galactosidase: lacZ.
* Lactosylceramide sulfate <=> Gangliotriaosylceramide-II3 sulfate. Gangliotriaosylceramide-II3 sulfate + H2O <=> Lactosylceramide sulfate + N-Acetyl-D-galactosamine (R12963, EC 3.2.1.52). Catalysed by hexosaminidase: LPU83_pLPU83d0035, LPU83_pLPU83d1834.
* Glutathione <=> Cys-Gly. Glutathione + H2O <=> Cys-Gly + L-Glutamate (R00494, EC 3.4.19.13). Catalysed by gamma-glutamyltranspeptidase / glutathione hydrolase: ggt (LPU83_3505), ggt (LPU83_pLPU83c0160).
* Cys-Gly <=> Glycine + L-Cysteine. Cys-Gly + H2O <=> L-Cysteine + Glycine (R00899, EC 3.4.11.1, 3.4.11.2). Catalysed by leucyl aminopeptidase: LPU83_0209, pepA (LPU83_1412); aminopeptidase N: pepN (LPU83_1270).
* Glutathione <=> (5-L-Glutamyl)-L-amino acid. Glutathione + L-Amino acid <=> Cys-Gly + (5-L-Glutamyl)-L-amino acid (R01262, EC 2.3.2.2). Catalysed by gamma-glutamyltranspeptidase / glutathione hydrolase: ggt.
* Glutathione <=> R-S-Glutathione. RX + Glutathione <=> Halide + R-S-Glutathione (R03522, EC 2.5.1.18). Catalysed by glutathione S-transferase: gstch1 (LPU83_0337), LPU83_0379, gstB (LPU83_1128), gst (LPU83_1131), ureX (LPU83_1433), gstA1 (LPU83_1894), LPU83_2217, gstA3 (LPU83_2281), APIC (LPU83_3276), LPU83_4087, LPU83_pLPU83d0102, LPU83_pLPU83d0292, LPU83_pLPU83d0917, LPU83_pLPU83d0979, LPU83_pLPU83d0980.
* R-S-Glutathione <=> R-S-Cysteinylglycine. R-S-Glutathione + H2O <=> R-S-Cysteinylglycine + L-Glutamate (R03916, EC 2.3.2.2). Catalysed by gamma-glutamyltranspeptidase / glutathione hydrolase: ggt.
* R-S-Cysteinylglycine <=> S-Substituted L-cysteine. R-S-Cysteinylglycine + H2O <=> S-Substituted L-cysteine + Glycine (R04951, EC 3.4.11.1, 3.4.11.2). Catalysed by leucyl aminopeptidase: LPU83_0209, pepA; aminopeptidase N: pepN.
* Glutathione disulfide <=> Glutathione. 2 Glutathione + NADP+ <=> Glutathione disulfide + NADPH + H+ (R00115, EC 1.8.1.7). Catalysed by glutathione reductase (NADPH): gor (LPU83_2244).
* Glutathione <=> 5-Oxoproline + Cys-Gly. Glutathione <=> Cys-Gly + 5-Oxoproline (R11861, EC 4.3.2.7). Catalysed by glutathione-specific gamma-glutamylcyclotransferase: chaC (LPU83_3833).
* Glutathione disulfide <=> Glutathione. Hydrogen peroxide + 2 Glutathione <=> Glutathione disulfide + 2 H2O (R00274, EC 1.11.1.9). Catalysed by glutathione peroxidase: btuE (LPU83_3680).
* Glutathione disulfide <=> Glutathione. 2 Glutathione + ROOH <=> Glutathione disulfide + H2O + ROH (R12578, EC 1.11.1.27). Catalysed by glutaredoxin/glutathione-dependent peroxiredoxin: LPU83_1069.
* L-Fucose <=> L-Fucono-1,5-lactone. L-Fucose + NAD+ <=> L-Fucono-1,5-lactone + NADH + H+ (R08926, EC 1.1.1.122). Catalysed by D-threo-aldose 1-dehydrogenase: LPU83_0570.
* Nitroalkane <=> Nitrite. Ethylnitronate + Oxygen + Reduced FMN <=> Acetaldehyde + Nitrite + FMN + H2O (R00025, EC 1.13.12.16). Catalysed by nitronate monooxygenase: LPU83_0636, LPU83_3277, LPU83_pLPU83d1268.
* Peptide <=> L-Proline. Peptide + H2O <=> L-Proline + Peptide (R00135, EC 3.4.11.5). Catalysed by proline iminopeptidase: pip1 (LPU83_1373), pip3 (LPU83_2390), LPU83_pLPU83d1221.
* (R)-Malate <=> Pyruvate. (R)-Malate + NAD+ <=> Pyruvate + CO2 + NADH + H+ (R00215, EC 1.1.1.83). Catalysed by tartrate dehydrogenase/decarboxylase / D-malate dehydrogenase: ycsA (LPU83_pLPU83d0735), ttuC (LPU83_pLPU83d1678).
* 4-Carboxy-4-hydroxy-2-oxoadipate <=> Oxaloacetate. 4-Carboxy-4-hydroxy-2-oxoadipate <=> Oxaloacetate + Pyruvate (R00350, EC 4.1.3.17). Catalysed by 4-hydroxy-4-methyl-2-oxoglutarate aldolase: LPU83_pLPU83d1532.
* 4-Hydroxy-2-oxoglutarate <=> Glyoxylate. 4-Hydroxy-2-oxoglutarate <=> Pyruvate + Glyoxylate (R00470, EC 4.1.3.42). Catalysed by 2-dehydro-3-deoxyphosphogluconate aldolase / (4S)-4-hydroxy-2-oxoglutarate aldolase: eda.
* Formamide <=> Ammonia. Formamide + H2O <=> Formate + Ammonia (R00524, EC 3.5.1.49). Catalysed by formamidase: amiF (LPU83_pLPU83c0720).
* ITP <=> IMP. ITP + H2O <=> IMP + Diphosphate (R00720, EC 3.6.1.66). Catalysed by XTP/dITP diphosphohydrolase: rdgB; nucleoside triphosphate diphosphatase: mazG.
* ITP <=> IDP. ATP + IDP <=> ADP + ITP (R00722, EC 2.7.4.6). Catalysed by nucleoside-diphosphate kinase: ndk.
* Ethanol <=> Acetaldehyde. Ethanol + NADP+ <=> Acetaldehyde + NADPH + H+ (R00746, EC 1.1.1.2). Catalysed by alcohol dehydrogenase (NADP+): adh (LPU83_2651).
* Ethanol <=> Acetaldehyde. Ethanol + NAD+ <=> Acetaldehyde + NADH + H+ (R00754, EC 1.1.1.1). Catalysed by alcohol dehydrogenase: LPU83_1180; S-(hydroxymethyl)glutathione dehydrogenase / alcohol dehydrogenase: adhC, adhI; alcohol dehydrogenase, propanol-preferring: adh3.
* Mannitol <=> D-Fructose. Mannitol + NAD+ <=> D-Fructose + NADH + H+ (R00868, EC 1.1.1.67). Catalysed by mannitol 2-dehydrogenase: mtlK (LPU83_3711).
* D-Ribose <=> D-Ribose 5-phosphate. ATP + D-Ribose <=> ADP + D-Ribose 5-phosphate (R01051, EC 2.7.1.15). Catalysed by ribokinase: rbsK1 (LPU83_0499).
* O-Acetyl-L-homoserine <=> L-Homocysteine. O-Acetyl-L-homoserine + Hydrogen sulfide <=> L-Homocysteine + Acetate (R01287, EC 2.5.1.49). Catalysed by O-acetylhomoserine (thiol)-lyase: cysD3.
* Acyl-[acyl-carrier protein] <=> trans-2,3-Dehydroacyl-[acyl-carrier protein]. Acyl-[acyl-carrier protein] + NADP+ <=> trans-2,3-Dehydroacyl-[acyl-carrier protein] + NADPH + H+ (R01404, EC 1.3.1.10). Catalysed by enoyl-[acyl-carrier protein] reductase I: fabI1, fabI.
* 5-Methylcytosine <=> Thymine. 5-Methylcytosine + H2O <=> Thymine + Ammonia (R01411, EC 3.5.4.1). Catalysed by cytosine/creatinine deaminase: codA1, codA3, codA5, LPU83_pLPU83d0408.
* 1,4-beta-D-Xylan <=> D-Xylose. D-Xylose + 1,4-beta-D-Xylan <=> 1,4-beta-D-Xylan + H2O (R01433, EC 3.2.1.37). Catalysed by xylan 1,4-beta-xylosidase: xynA (LPU83_2151).
* D-Xylonate <=> 2-Dehydro-3-deoxy-D-xylonate. D-Xylonate <=> 2-Dehydro-3-deoxy-D-xylonate + H2O (R02429, EC 4.2.1.82). Catalysed by xylonate dehydratase: LPU83_pLPU83d1905.
* D-Xylose <=> D-Xylulose (R01432, EC 5.3.1.5). Catalysed by xylose isomerase: xylA.
* D-Xylose <=> Xylitol. Xylitol + Oxygen <=> D-Xylose + Hydrogen peroxide (R07152, EC 1.1.3.41). Catalysed by alditol oxidase: xyoA (LPU83_2792).
* Cob(I)alamin <=> Cobamide coenzyme. ATP + Cob(I)alamin <=> Triphosphate + Cobamide coenzyme (R01492, EC 2.5.1.17). Catalysed by cob(I)alamin adenosyltransferase: LPU83_3808; cob(I)alamin adenosyltransferase: cobO.
* Deoxycytidine <=> dCMP. dCMP + H2O <=> Deoxycytidine + Orthophosphate (R01664, EC 3.1.3.5, 3.1.3.89). Catalysed by 5'/3'-nucleotidase: surE; 5'-nucleotidase: LPU83_1353; 5'-nucleotidase / UDP-sugar diphosphatase: LPU83_3544.
* Pyridoxal <=> Pyridoxine. Pyridoxine + NADP+ <=> Pyridoxal + NADPH + H+ (R01708, EC 1.1.1.65). Catalysed by pyridoxine 4-dehydrogenase: LPU83_3323.
* Pyridoxal <=> Pyridoxamine. Pyridoxamine + H2O + Oxygen <=> Pyridoxal + Ammonia + Hydrogen peroxide (R01710, EC 1.4.3.5). Catalysed by pyridoxamine 5'-phosphate oxidase: pdxH.
* Pyridoxal <=> Pyridoxine. Pyridoxine + Oxygen <=> Pyridoxal + Hydrogen peroxide (R01711, EC 1.4.3.5). Catalysed by pyridoxamine 5'-phosphate oxidase: pdxH.
* (R)-S-Lactoylglutathione <=> (R)-Lactate. (R)-S-Lactoylglutathione + H2O <=> Glutathione + (R)-Lactate (R01736, EC 3.1.2.6). Catalysed by hydroxyacylglutathione hydrolase: LPU83_2902, gloB (LPU83_3838).
* 2-Keto-D-gluconic acid <=> D-Gluconic acid. D-Gluconic acid + FAD <=> 2-Keto-D-gluconic acid + FADH2 (R01741, EC 1.1.99.3). Catalysed by gluconate 2-dehydrogenase alpha chain: LPU83_pLPU83d0486.
* O-Acetyl-L-homoserine <=> L-Homoserine. Acetyl-CoA + L-Homoserine <=> CoA + O-Acetyl-L-homoserine (R01776, EC 2.3.1.31). Catalysed by homoserine O-succinyltransferase/O-acetyltransferase: metA.
* D-Glucosamine <=> D-Glucosamine 6-phosphate. ATP + D-Glucosamine <=> ADP + D-Glucosamine 6-phosphate (R01961, EC 2.7.1.8). Catalysed by glucosamine kinase: NAGK (LPU83_2787).
* O-Acetyl-L-homoserine <=> L-Homocysteine. O-Acetyl-L-homoserine + Thiosulfate + Thioredoxin + H+ <=> L-Homocysteine + Sulfite + Thioredoxin disulfide + Acetate (R02026). Catalysed by O-acetylhomoserine (thiol)-lyase: cysD3.
* Imidazole-4-acetaldehyde <=> Imidazole-4-acetate. Imidazole-4-acetaldehyde + NAD+ + H2O <=> Imidazole-4-acetate + NADH + H+ (R04065, EC 1.2.1.3). Catalysed by aldehyde dehydrogenase (NAD+): LPU83_pLPU83c0179, LPU83_pLPU83d0719, LPU83_pLPU83d0736, LPU83_pLPU83d1679.
* N-Methylhistamine <=> Methylimidazole acetaldehyde. N-Methylhistamine + H2O + Oxygen <=> Methylimidazole acetaldehyde + Ammonia + Hydrogen peroxide (R04674, EC 1.4.3.4). Catalysed by monoamine oxidase: LPU83_pLPU83c0448.

This pathway is Metabolic pathways - Rhizobium favelukesii.
KEGG pathway rhl01100
